# 1-Acyl-sn-glycero-3-phosphoglycerol (N-C16:1) metabolism (SMP0702114)

Organism: Vibrio cholerae serotype O1 (strain M66-2)
Category: Metabolite Pathway / Metabolic
Propagated by homology from SMP0653504

## Description
The metabolism of 1-Acyl-sn-glycero-3-phosphoethanolamine compounds represents a tightly coordinated sequence of biosynthetic and degradative processes that connect lipid metabolism with central carbon pathways such as glycolysis. The pathway typically begins with the formation of glycerol 3-phosphate, generated through the NADPH-dependent reduction of dihydroxyacetone phosphate (DHAP) by glycerol-3-phosphate dehydrogenase, linking the lipid pathway to glycolytic intermediates. This glycerol 3-phosphate then serves as a foundational scaffold for phospholipid biosynthesis. In the first acylation step, glycerol-3-phosphate acyltransferase transfers an acyl group from a corresponding acyl-CoA (such as lauroyl-, myristoyl-, or palmitoyl-CoA) to the sn-1 position, producing a lysophosphatidic acid (LysoPA) species. A second acyl chain, typically unsaturated, is added at the sn-2 position by 1-acylglycerol-3-phosphate O-acyltransferase, forming a fully acylated phosphatidic acid (PA). This PA is then activated by CDP-diglyceride synthetase using cytidine triphosphate (CTP) to yield CDP-diacylglycerol (CDP-DG), a key intermediate in the biosynthesis of phospholipids. Through the action of phosphatidylserine synthase, L-serine is incorporated to form phosphatidylserine (PS), which is subsequently decarboxylated by phosphatidylserine decarboxylase to produce phosphatidylethanolamine (PE). This PE can then undergo N-acylation of its ethanolamine headgroup, catalyzed by phospholipase A1, which transfers an additional acyl group (often saturated) from an acyl-CoA to form 1-Acyl-sn-glycero-3-phosphoethanolamine (N-acyl-PE). At this point, the N-acyl-PE molecule may function as a membrane-associated signaling or structural lipid. However, it can also be routed back into central metabolism. Glycerophosphoryl diester phosphodiesterase hydrolyzes the compound to yield 1-acyl-sn-glycerol 3-phosphate, ethanolamine, and a proton. The liberated ethanolamine is further catabolized by ethanolamine ammonia-lyase, which converts it into acetaldehyde and ammonia. Acetaldehyde is then oxidized by acetaldehyde dehydrogenase in the presence of NAD⁺ and Coenzyme A to form acetyl-CoA, a core metabolic intermediate that feeds directly into the TCA cycle or glycolysis via the acetyl-CoA.